One subsystem of AA2 (Toepfer-Lab/C7-maize-syncom), a genome-scale metabolic model of an organism or community that the file does not name: 5 reactions and 3 genes.
The model file names no subsystems; reactions are grouped by the subsystem or pathway that their identifiers have in BiGG, VMH, KEGG or MetaCyc, so a group may be only a fragment of its pathway.

1. 5 dehydro 4 deoxyglucarate dehydratase   decarboxylating
   5-Dehydro-4-deoxy-D-glucarate + H+ => 2 5 Dioxopentanoate + CO2 + H2O  (cytosol)

2. Ketoglutarate semialdehyde dehydrogenase
   2 5 Dioxopentanoate + H2O + Nicotinamide adenine dinucleotide phosphate <=> 2-Oxoglutarate + 2 H+ + Nicotinamide adenine dinucleotide phosphate - reduced  (cytosol)
   Genes: WP_079213628.1

3. 2 5 diketo D gluconate reductase
   2,5-diketo-D-gluconate + H+ + Nicotinamide adenine dinucleotide phosphate - reduced => 2-Dehydro-D-gluconate + Nicotinamide adenine dinucleotide phosphate  (cytosol)
   Genes: WP_079213905.1

4. Galacturonate dehydrogenase
   D-Galacturonate + H2O + Nicotinamide adenine dinucleotide <=> D-Galactarate + 2 H+ + Nicotinamide adenine dinucleotide - reduced  (cytosol)
   Genes: WP_079212489.1

5. Glucoronate dehydrogenase
   D-Glucuronate + H2O + Nicotinamide adenine dinucleotide <=> D-Glucarate + 2 H+ + Nicotinamide adenine dinucleotide - reduced  (cytosol)
   Genes: WP_079212489.1

Genes: WP_079213905.1, WP_079213628.1, WP_079212489.1

Subsystem: Alternate Carbon, Ascorbate and Aldarate Metabolism